# Base excision repair - Burkholderia sp. JP2-270
KEGG pathway burk03410
Organism: Burkholderia sp. JP2-270 (Prokaryotes > Bacteria > Betaproteobacteria > Burkholderia)
Projected from a reference pathway through KEGG orthologs, so not all of it need apply to this organism.
Class: Genetic Information Processing > Replication and repair

Genes
- nth (DM992_08405): endonuclease III [K10773; EC 3.2.2.-, 4.2.99.18]
- DM992_01420: uracil-DNA glycosylase [K03648; EC 3.2.2.27]
- mutY (DM992_05900): A/G-specific adenine glycosylase [K03575; EC 3.2.2.31]
- DM992_06065: DNA-3-methyladenine glycosylase [K03652; EC 3.2.2.21]
- DM992_05895: formamidopyrimidine-DNA glycosylase [K10563; EC 3.2.2.23, 4.2.99.18]
- DM992_09870: DNA-3-methyladenine glycosylase 2 family protein [K01247; EC 3.2.2.21]
- DM992_04025: DNA-3-methyladenine glycosylase 2 family protein [K01247; EC 3.2.2.21]
- DM992_27955: adenosine deaminase [K13529; EC 3.2.2.21]
- DM992_03065: DNA-3-methyladenine glycosylase I [K01246; EC 3.2.2.20]
- DM992_06060: G/U mismatch-specific DNA glycosylase [K03649; EC 3.2.2.28]
- DM992_10150: uracil-DNA glycosylase [K21929; EC 3.2.2.27]
- xth (DM992_09505): exodeoxyribonuclease III [K01142; EC 3.1.11.2]
- xth (DM992_04275): exodeoxyribonuclease III [K01142; EC 3.1.11.2]
- DM992_30160: DNA polymerase I [K02335; EC 2.7.7.7]
- recJ (DM992_09660): single-stranded-DNA-specific exonuclease RecJ [K07462; EC 3.1.-.-]
- ligA (DM992_10240): DNA ligase [K01972; EC 6.5.1.2]
